One subsystem of iMK_draft04 (jdtibochab/sensitivityAnalysis), a genome-scale metabolic model of an organism or community that the file does not name: 100 reactions and 30 genes.
The model file names no subsystems; reactions are grouped by the subsystem or pathway that their identifiers have in BiGG, VMH, KEGG or MetaCyc, so a group may be only a fragment of its pathway.

1. Dicarboxylate/tricarboxylate carrier (oaa:akg), mitochondrial
   2-Oxoglutarate [cytosol] + Oxaloacetate [mitochondria] <=> 2-Oxoglutarate [mitochondria] + Oxaloacetate [cytosol]
   Genes: CylT000298-RA
   Note: Reaction included by getModelFromHomology

2. Dicarboxylate/tricarboxylate carrier (mal:akg), mitochondrial
   2-Oxoglutarate [cytosol] + L-Malate [mitochondria] <=> 2-Oxoglutarate [mitochondria] + L-Malate [cytosol]
   Genes: CylT000298-RA
   Note: Reaction included by getModelFromHomology

3. Dicarboxylate/tricarboxylate carrier (akg:cit), mitochondrial
   2-Oxoglutarate [cytosol] + Citrate [mitochondria] <=> 2-Oxoglutarate [mitochondria] + Citrate [cytosol]
   Genes: CylT000298-RA
   Note: Reaction included by getModelFromHomology

4. Dicarboxylate/tricarboxylate carrier (akg:icit), mitochondrial
   2-Oxoglutarate [cytosol] + Isocitrate [mitochondria] <=> 2-Oxoglutarate [mitochondria] + Isocitrate [cytosol]
   Genes: CylT000298-RA
   Note: Reaction included by getModelFromHomology

5. Citrate transport  mitochondrial
   Citrate [cytosol] + Isocitrate [mitochondria] <=> Citrate [mitochondria] + Isocitrate [cytosol]
   Genes: CylT000298-RA
   Note: Reaction included by getModelFromHomology

6. Citrate transport  mitochondrial
   Citrate [cytosol] + L-Malate [mitochondria] <=> Citrate [mitochondria] + L-Malate [cytosol]
   Genes: CylT000298-RA
   Note: Reaction included by getModelFromHomology

7. Dicarboxylate/tricarboxylate carrier (oaa:cit), mitochondrial
   Citrate [cytosol] + Oxaloacetate [mitochondria] <=> Citrate [mitochondria] + Oxaloacetate [cytosol]
   Genes: CylT000298-RA
   Note: Reaction included by getModelFromHomology

8. Dicarboxylate/tricarboxylate carrier (mal:oaa), mitochondrial
   L-Malate [cytosol] + Oxaloacetate [mitochondria] <=> L-Malate [mitochondria] + Oxaloacetate [cytosol]
   Genes: CylT000298-RA
   Note: Reaction included by getModelFromHomology

9. Dicarboxylate/tricarboxylate carrier (mal:icit), mitochondrial
   Isocitrate [cytosol] + L-Malate [mitochondria] <=> Isocitrate [mitochondria] + L-Malate [cytosol]
   Genes: CylT000298-RA
   Note: Reaction included by getModelFromHomology

10. Dicarboxylate/tricarboxylate carrier (oaa:icit), mitochondrial
   Isocitrate [cytosol] + Oxaloacetate [mitochondria] <=> Isocitrate [mitochondria] + Oxaloacetate [cytosol]
   Genes: CylT000298-RA
   Note: Reaction included by getModelFromHomology

11. Triose Phosphate: Pi antiporter, mitochondria
   Glyceraldehyde 3-phosphate [cytosol] + Phosphate [mitochondria] <=> Glyceraldehyde 3-phosphate [mitochondria] + Phosphate [cytosol]
   Genes: CylT008546-RA or CylT008551-RA
   Note: Reaction included by getModelFromHomology

12. Phosphoglycerate: Pi antiporter, mitochondria
   D-Glycerate 2-phosphate [cytosol] + Phosphate [mitochondria] <=> D-Glycerate 2-phosphate [mitochondria] + Phosphate [cytosol]
   Genes: CylT008546-RA or CylT008551-RA
   Note: Reaction included by getModelFromHomology

13. Pyruvate mitochondrial transport via proton symport
   H+ [cytosol] + Pyruvate [cytosol] <=> H+ [mitochondria] + Pyruvate [mitochondria]
   Genes: CylT012549-RA
   Note: Reaction included by getModelFromHomology

14. Urea active transporter, mitochondrial
   Sodium [cytosol] + Urea CH4N2O [cytosol] <=> Sodium [mitochondria] + Urea CH4N2O [mitochondria]
   Genes: CylT006421-RA
   Note: Reaction included by getModelFromHomology

15. Na/HCO3 transport, mitochondria
   Bicarbonate [cytosol] + Sodium [cytosol] => Bicarbonate [mitochondria] + Sodium [mitochondria]
   Genes: CylT018255-RA
   Note: Reaction included by getModelFromHomology

16. Vacuolar amino acid transporter (gln-L), mitochondrial
   H+ [cytosol] + L-Glutamine [cytosol] <=> H+ [mitochondria] + L-Glutamine [mitochondria]
   Genes: CylT014534-RA or CylT016845-RA or CylT018264-RA or CylT022603-RA or CylT024527-RA
   Note: Reaction included by getModelFromHomology

17. Neutral amino acid transporter (ala-L), mitochondrial
   L-Alanine [cytosol] + Sodium [cytosol] <=> L-Alanine [mitochondria] + Sodium [mitochondria]
   Genes: CylT014634-RA or CylT020472-RA
   Note: Reaction included by getModelFromHomology

18. Asparagine:Na+ symporter, mitochondrial
   L-Asparagine [cytosol] + Sodium [cytosol] <=> L-Asparagine [mitochondria] + Sodium [mitochondria]
   Genes: CylT020472-RA
   Note: Reaction included by getModelFromHomology

19. Neutral amino acid transporter (gly), mitochondrial
   Glycine [cytosol] + Sodium [cytosol] <=> Glycine [mitochondria] + Sodium [mitochondria]
   Genes: CylT014634-RA or CylT020472-RA
   Note: Reaction included by getModelFromHomology

20. Neutral amino acid transporter (thr-L), mitochondrial
   L-Threonine [cytosol] + Sodium [cytosol] <=> L-Threonine [mitochondria] + Sodium [mitochondria]
   Genes: CylT014634-RA or CylT020472-RA
   Note: Reaction included by getModelFromHomology

21. Neutral amino acid transporter (ser-L), mitochondrial
   L-Serine [cytosol] + Sodium [cytosol] <=> L-Serine [mitochondria] + Sodium [mitochondria]
   Genes: CylT014634-RA or CylT020472-RA
   Note: Reaction included by getModelFromHomology

22. Amino acid transporter (Cys-L), mitochondrial
   H+ [cytosol] + L-Cysteine [cytosol] <=> H+ [mitochondria] + L-Cysteine [mitochondria]
   Genes: CylT014534-RA or CylT016845-RA or CylT018264-RA or CylT022603-RA or CylT024527-RA
   Note: Reaction included by getModelFromHomology

23. Methionine mitochondrial transport via proton symport
   H+ [cytosol] + L-Methionine [cytosol] <=> H+ [mitochondria] + L-Methionine [mitochondria]
   Genes: CylT014534-RA or CylT016845-RA or CylT018264-RA or CylT022603-RA or CylT024527-RA
   Note: Reaction included by getModelFromHomology

24. Amino acid transporter (Leu-L), mitochondrial
   L-Leucine [cytosol] + Sodium [cytosol] <=> L-Leucine [mitochondria] + Sodium [mitochondria]
   Genes: CylT014534-RA or CylT016845-RA or CylT018264-RA or CylT022603-RA or CylT024527-RA
   Note: Reaction included by getModelFromHomology

25. Amino acid transporter (Ile-L), mitochondrial
   L-Isoleucine [cytosol] + Sodium [cytosol] <=> L-Isoleucine [mitochondria] + Sodium [mitochondria]
   Genes: CylT014534-RA or CylT016845-RA or CylT018264-RA or CylT022603-RA or CylT024527-RA
   Note: Reaction included by getModelFromHomology

26. Phenylalanine mitochondrial transport via proton symport
   H+ [cytosol] + L-Phenylalanine [cytosol] <=> H+ [mitochondria] + L-Phenylalanine [mitochondria]
   Genes: CylT014534-RA or CylT016845-RA or CylT018264-RA or CylT022603-RA or CylT024527-RA
   Note: Reaction included by getModelFromHomology

27. Tyrosine mitochondrial transport via proton symport
   H+ [cytosol] + L-Tyrosine [cytosol] <=> H+ [mitochondria] + L-Tyrosine [mitochondria]
   Genes: CylT012079-RA or CylT014534-RA or CylT016845-RA or CylT018264-RA or CylT022603-RA or CylT024527-RA
   Note: Reaction included by getModelFromHomology

28. Phosphate transporter  mitochondrial
   H+ [cytosol] + Phosphate [cytosol] <=> H+ [mitochondria] + Phosphate [mitochondria]
   Genes: CylT001283-RA or CylT009663-RA or CylT012796-RA or CylT021222-RA or CylT023880-RA
   Note: Reaction included by getModelFromHomology

29. ADP/ATP antiport, mitochondria step 1
   ADP C10H12N5O10P2 [cytosol] => ADP C10H12N5O10P2 [mitochondria]
   Genes: CylT008866-RA
   Note: Reaction included by getModelFromHomology

30. CoA transporter  mitochondrial   irreversible
   Coenzyme A [cytosol] => Coenzyme A [mitochondria]
   Genes: CylT015825-RA
   Note: Reaction included by getModelFromHomology

31. COA/Dephospho-CoA antiport: mitochondria and cytosol
   Dephospho-CoA [mitochondria] => Dephospho-CoA [cytosol]
   Genes: CylT015825-RA
   Note: Reaction included by getModelFromHomology

32. FAD transport to mitochondria from the cytosol
   ADP C10H12N5O10P2 [mitochondria] + Flavin adenine dinucleotide oxidized [cytosol] => ADP C10H12N5O10P2 [cytosol] + Flavin adenine dinucleotide oxidized [mitochondria]
   Genes: CylT018264-RA
   Note: Reaction included by getModelFromHomology

33. 5,6,7,8-Tetrahydrofolate transport, diffusion, mitochondrial
   5,6,7,8-Tetrahydrofolate [cytosol] => 5,6,7,8-Tetrahydrofolate [mitochondria]
   Genes: CylT023639-RA
   Note: Reaction included by getModelFromHomology

34. 5,10-Methylenetetrahydrofolate transport from the cytosol to the mitochondria
   5,10-Methylenetetrahydrofolate [cytosol] => 5,10-Methylenetetrahydrofolate [mitochondria]
   Genes: CylT023639-RA
   Note: Reaction included by getModelFromHomology

35. Succinate fumarate transport  mitochondrial
   Fumarate [mitochondria] + Succinate [cytosol] => Fumarate [cytosol] + Succinate [mitochondria]
   Genes: CylT019256-RA or CylT027807-RA or CylT029136-RA or CylT029370-RA
   Note: Reaction included by getModelFromHomology

36. Ornithine transport out of cytosol into the mitochondria
   Ornithine [cytosol] => Ornithine [mitochondria]
   Genes: CylT010170-RA
   Note: Reaction included by getModelFromHomology

37. ADP/ATP antiport, mitochondria, step 2
   ATP C10H12N5O13P3 [mitochondria] => ATP C10H12N5O13P3 [cytosol]
   Genes: CylT008866-RA
   Note: Reaction included by getModelFromHomology

38. 6-Phosphogluconate: Pi antiporter
   6-Phospho-D-gluconate [cytosol] + Phosphate [mitochondria] <=> 6-Phospho-D-gluconate [mitochondria] + Phosphate [cytosol]

39. Ethanolamine transport to cytoplasm from mito
   Ethanolamine [mitochondria] <=> Ethanolamine [cytosol]

40. Choline transport via diffusion (cytosol to mitochondria)
   Choline C5H14NO [cytosol] <=> Choline [mitochondria]

41. Phosphocholine transport to mito from cytoplasm
   Choline phosphate C5H13NO4P [mitochondria] <=> Choline phosphate C5H13NO4P [cytosol]

42. Trimethyl lysine transport (Cytosol to mitochondria)
   N6,N6,N6-Trimethyl-L-lysine [cytosol] <=> N6,N6,N6-Trimethyl-L-lysine [mitochondria]

43. 2 oxoadipate transport out of mitochondria via diffusion
   2 Oxoadipate C6H6O5 [mitochondria] <=> 2 Oxoadipate C6H6O5 [cytosol]

44. Dimethylglycine transport via diffusion (cytosol to mitochondria)
   N,N-Dimethylglycine [cytosol] <=> N,N-Dimethylglycine [mitochondria]

45. Homocysteine transport, mitochondria
   L-Homocysteine [cytosol] <=> L-Homocysteine [mitochondria]

46. L-galactono-1,4-lactone transport between mito and cytosol
   L-Galactono-1,4-lactone [cytosol] <=> L-Galactono-1,4-lactone [mitochondria]

47. Ascorbate transport between mito and cytosol
   L-Ascorbate [cytosol] <=> L-Ascorbate [mitochondria]

48. 5-Methylthioadenosine transport via diffusion, mitochondria
   5-Methylthioadenosine [cytosol] <=> 5-Methylthioadenosine [mitochondria]

49. 5-methylthio-d-ribose transport between mito and cytosol
   5-Methylthio-D-ribose [cytosol] <=> 5-Methylthio-D-ribose [mitochondria]

50. CO2 transport  diffusion   mitochondrial
   CO2 [cytosol] <=> CO2 [mitochondria]

51. Hydroxymethylglutaryl CoA reversible mitochondrial transport
   Hydroxymethylglutaryl CoA C27H39N7O20P3S [cytosol] <=> Hydroxymethylglutaryl CoA C27H39N7O20P3S [mitochondria]

52. Geranyl diphosphate transport to mitochondria from cytosol
   Geranyl diphosphate [cytosol] <=> Geranyl diphosphate [mitochondria]

53. Isopentenyl diphosphate transport  mitochondrial
   Isopentenyl diphosphate [cytosol] <=> Isopentenyl diphosphate [mitochondria]

54. Glutamate:Na+ symporter, mitochondrial
   L-Glutamate [cytosol] + Sodium [cytosol] <=> L-Glutamate [mitochondria] + Sodium [mitochondria]
   Genes: PHATRDRAFT_50149 or Phatr3_EG02011

55. Aspartate:Na+ symporter, mitochondrial
   L-Aspartate [cytosol] + Sodium [cytosol] <=> L-Aspartate [mitochondria] + Sodium [mitochondria]
   Genes: PHATRDRAFT_50149 or Phatr3_EG02011

56. Amino acid transporter (Val-L), mitochondrial
   L-Valine [mitochondria] + Sodium [mitochondria] <=> L-Valine [cytosol] + Sodium [cytosol]
   Genes: PHATRDRAFT_15324

57. Lysine mitochondrial transport via proton symport
   H+ [cytosol] + L-Lysine [cytosol] <=> H+ [mitochondria] + L-Lysine [mitochondria]
   Genes: PHATRDRAFT_15324

58. Glycolate transport, mitochondria
   Glycolate [cytosol] => Glycolate C2H3O3 [mitochondria]

59. O2 transport  diffusion
   O2 [cytosol] <=> O2 [mitochondria]

60. H2O transport  mitochondrial
   H2O [cytosol] <=> H2O [mitochondria]

61. Citrulline transport via diffusion, mitochondria
   L-Citrulline [mitochondria] <=> L-Citrulline [cytosol]

62. Carbamoyl phosphate transport via diffusion, mitochondria
   Carbamoyl phosphate [cytosol] <=> Carbamoyl phosphate [mitochondria]

63. 3  4 hydroxyphenyl pyruvate mitochondrial transport via proton symport
   3-(4-Hydroxyphenyl)pyruvate [cytosol] + H+ [cytosol] => H+ [mitochondria] + 3-(4-Hydroxyphenyl)pyruvate [mitochondria]

64. 4-Methyl-2-oxopentanoate transport via diffusion, mitochondria
   4-Methyl-2-oxopentanoate [cytosol] <=> 4-Methyl-2-oxopentanoate [mitochondria]

65. 3 Carboxy 4 methyl 2 oxopentanoate transport  diffusion  mitochondrial
   3-Carboxy-4-methyl-2-oxopentanoate [cytosol] <=> 3-Carboxy-4-methyl-2-oxopentanoate [mitochondria]

66. 3 Methyl 2 oxopentanoate transport  diffusion  mitochondrial
   (S)-3-Methyl-2-oxopentanoate [cytosol] <=> (S)-3-Methyl-2-oxopentanoate [mitochondria]

67. 2obut transporter  mitochondrial
   2-Oxobutanoate [cytosol] <=> 2-Oxobutanoate [mitochondria]

68. 5-Formyltetrahydrofolate uptake carrier, mitochondria
   5-Formyltetrahydrofolate [cytosol] + H+ [cytosol] <=> H+ [mitochondria] + 5-Formyltetrahydrofolate [mitochondria]

69. Beta-alanine transport, mitochondria
   Beta-Alanine [cytosol] <=> Beta-Alanine [mitochondria]

70. AMP transport, mitochondria
   AMP C10H12N5O7P [cytosol] <=> AMP C10H12N5O7P [mitochondria]

71. CMP transport, mitochondria
   CMP C9H12N3O8P [cytosol] <=> CMP [mitochondria]

72. Ammonia transport, mitochondria
   Ammonium [cytosol] + H+ [cytosol] <=> Ammonium [mitochondria] + H+ [mitochondria]

73. Sulfate transport, mitochondria
   2 H+ [cytosol] + Sulfate [cytosol] <=> 2 H+ [mitochondria] + Sulfate [mitochondria]

74. SO3 transport, mitochondria
   Sulfite [cytosol] <=> Sulfite [mitochondria]

75. Nad transport, mitochondrial
   Nicotinamide adenine dinucleotide [cytosol] => Nicotinamide adenine dinucleotide [mitochondria]

76. Thiamine diphosphate transport  mitochondria
   Thiamine diphosphate [cytosol] => Thiamine diphosphate [mitochondria]

77. Biotin transport from the mitochondria to the cytosol
   Biotin [mitochondria] => Biotin [cytosol]

78. S adenosyl L homocysteine reversible transport  mitochondrial
   S-Adenosyl-L-homocysteine [cytosol] => S-Adenosyl-L-homocysteine [mitochondria]

79. Active transport
   Putrescine [mitochondria] <=> Putrescine [cytosol]

80. Acetoacetate transport via diffusion, mitochondria
   Acetoacetate [cytosol] => Acetoacetate [mitochondria]

81. Heme O transport from cytosol to the mitochondria
   Heme O C49H56FeN4O5 [cytosol] => Heme O C49H56FeN4O5 [mitochondria]

82. Hydrogen sulfide diffusion between the cytosol and mitochondria
   Hydrogen sulfide [cytosol] => Hydrogen sulfide [mitochondria]

83. Adenine reversible transport  mitochondria
   Adenine [cytosol] => Adenine [mitochondria]

84. Agmatine transport from cytosol to the mitochondria
   Agmatine [cytosol] => Agmatine [mitochondria]

85. CTP transport from cytosol to the mitochondria
   CTP C9H12N3O14P3 [cytosol] => CTP [mitochondria]

86. 4a-hydroxytetrahydrobiopterin transport from cytosol to the mitochondria
   4a-Hydroxytetrahydrobiopterin [cytosol] => 4a-Hydroxytetrahydrobiopterin [mitochondria]

87. Myo-Inositol transport from mitochondria to the cytosol
   Myo-Inositol [mitochondria] => Myo-Inositol [cytosol]

88. Aspartate semialdehyde transport, mitochondria
   L-Aspartate 4-semialdehyde [cytosol] => L-Aspartate 4-semialdehyde [mitochondria]

89. THBP transport, mitochondria
   Tetrahydrobiopterin [cytosol] <=> Tetrahydrobiopterin [mitochondria]

90. 5,10-Methenyltetrahydrofolate uptake carrier, mitochondria
   5,10-Methenyltetrahydrofolate [cytosol] + H+ [cytosol] <=> H+ [mitochondria] + 5,10-Methenyltetrahydrofolate [mitochondria]

91. Heptanal transport out of mitochondria into the cytosol
   Heptanal [mitochondria] => Heptanal [cytosol]

92. Heptanoyl-l-carnitine:carnitine antiport (Cytosol to mitochondria)
   Heptanoyl-l-carnitine [cytosol] + L-Carnitine [mitochondria] => Heptanoyl-l-carnitine [mitochondria] + L-Carnitine [cytosol]

93. (E)-hexadeca-2-enoyl-l-carnitine:carnitine antiport (Cytosol to mitochondria)
   (2E)-hexadecenoyl-l-carnitine [cytosol] + L-Carnitine [mitochondria] => (2E)-hexadecenoyl-l-carnitine [mitochondria] + L-Carnitine [cytosol]

94. FAD transport by free diffusion, mitochondria
   Flavin adenine dinucleotide oxidized [cytosol] => Flavin adenine dinucleotide oxidized [mitochondria]

95. Cyanide transport via diffusion (mitochondrial)
   Hydrogen cyanide [cytosol] => Hydrogen cyanide [mitochondria]

96. 1D-myo-Inositol 3-phosphate transport from the cytosol to the mitochondria
   1D-myo-Inositol 3-phosphate [cytosol] => 1D-myo-Inositol 3-phosphate [mitochondria]

97. Acetaldehyde mitochondrial diffusion
   Acetaldehyde [mitochondria] <=> Acetaldehyde [cytosol]

98. Cyanate transport, mitochondria
   Cyanate [mitochondria] <=> Cyanate [cytosol]

99. Thiocyanate transport via diffusion (mitochondrial)
   Thiocyanate [mitochondria] <=> Thiocyanate [cytosol]

100. D-Lactate transport, mitochondria
   D-Lactate [mitochondria] <=> D-Lactate [cytosol]

Subsystem: Transport, mitochondria